. (ModelSEED/MicrobiomeNotebooks): Carbon fixation in photosynthetic organisms
Organism: Phocaeicola coprophilus DSM 18228 = JCM 13818
3 reactions and 2 genes.
The model file names no subsystems; reactions are grouped by the subsystem or pathway that their identifiers have in BiGG, VMH, KEGG or MetaCyc, so a group may be only a fragment of its pathway.

1. Sedoheptulose 1,7-bisphosphate D-glyceraldehyde-3-phosphate-lyase, EC 4.1.2.-, 4.1.2.13
   Sedoheptulose 1,7-bisphosphate <=> Glycerone-phosphate + D-Erythrose4-phosphate  (cytosol)
   Genes: BCCKNC_07985

2. D-Fructose 6-phosphate:D-glyceraldehyde-3-phosphate glycolaldehyde transferase, EC 2.2.1.1
   D-fructose-6-phosphate + Glyceraldehyde3-phosphate <=> D-Xylulose5-phosphate + D-Erythrose4-phosphate  (cytosol)
   Genes: BCCKNC_10485

3. Sedoheptulose 1,7-bisphosphate 1-phosphohydrolase, EC 3.1.3.11, 3.1.3.37
   H2O + Sedoheptulose 1,7-bisphosphate => Phosphate + Sedoheptulose7-phosphate  (cytosol)

Genes: BCCKNC_07985, BCCKNC_10485